Cardiolipin Biosynthesis CL(8:0/13:0/16:0/18:0) (SMP0227601)

Organism: Homo sapiens
Category: Metabolite Pathway / Metabolic

Summary:
Cardiolipin (CL) is an important component of the inner mitochondrial membrane where it constitutes about 20% of the total lipid composition. It is essential for the optimal function of numerous enzymes that are involved in mitochondrial energy metabolism (Wikipedia). Cardiolipin biosynthesis occurs mainly in the mitochondria, but there also exists an alternative synthesis route for CDP-diacylglycerol that takes place in the endoplasmic reticulum. This second route may supplement this pathway. All membrane-localized enzymes are coloured dark green in the image. First, dihydroxyacetone phosphate (or glycerone phosphate) from glycolysis is used by the cytosolic enzyme glycerol-3-phosphate dehydrogenase [NAD(+)] to synthesize sn-glycerol 3-phosphate. Second, the mitochondrial outer membrane enzyme glycerol-3-phosphate acyltransferase esterifies an acyl-group to the sn-1 position of sn-glycerol 3-phosphate to form 1-acyl-sn-glycerol 3-phosphate (lysophosphatidic acid or LPA). Third, the enzyme 1-acyl-sn-glycerol-3-phosphate acyltransferase converts LPA into phosphatidic acid (PA or 1,2-diacyl-sn-glycerol 3-phosphate) by esterifying an acyl-group to the sn-2 position of the glycerol backbone. PA is then transferred to the inner mitochondrial membrane to continue cardiolipin synthesis. Fourth, magnesium-dependent phosphatidate cytidylyltransferase catalyzes the conversion of PA into CDP-diacylglycerol. Fifth, CDP-diacylglycerol--glycerol-3-phosphate 3-phosphatidyltransferase synthesizes phosphatidylglycerophosphate (PGP). Sixth, phosphatidylglycerophosphatase and protein-tyrosine phosphatase dephosphorylates PGP to form phosphatidylglycerol (PG). Last, cardiolipin synthase catalyzes the synthesis of cardiolipin by transferring a phosphatidyl group from a second CDP-diacylglycerol to PG. It requires a divalent metal cation cofactor.

Reactions among these elements:
1. Dihydroxyacetone phosphate + NADH => Glycerol 3-phosphate + NAD; catalysed by Glycerol-3-phosphate dehydrogenase [NAD(+)], cytoplasmic (GPD1)
2. Octanoyl-CoA + Glycerol 3-phosphate => Coenzyme A + LysoPA(8:0/0:0); catalysed by Glycerol-3-phosphate acyltransferase (GPAM)
3. LysoPA(8:0/0:0) + Tridecanoyl-CoA => Coenzyme A + PA(8:0/13:0); catalysed by 1-Acyl-sn-glycerol-3-phosphate acyltransferase epsilon

Proteins:
Glycerol-3-phosphate dehydrogenase [NAD(+)], cytoplasmic (GPD1, P21695); 1-Acyl-sn-glycerol-3-phosphate acyltransferase epsilon (AGPAT5, Q9NUQ2); Phosphatidate cytidylyltransferase 2 (CDS2, O95674); CDP-diacylglycerol--glycerol-3-phosphate 3-phosphatidyltransferase, mitochondrial (PGS1, Q32NB8); Phosphatidylglycerophosphatase and protein-tyrosine phosphatase 1 (PTPMT1, Q8WUK0); Cardiolipin synthase (CRLS1, Q9UJA2); Glycerol-3-phosphate acyltransferase

Genes in the diagram:
GPAM

Metabolites:
CDP-DG(16:0/18:0); Coenzyme A; Cytidine monophosphate; Cytidine triphosphate; Dihydroxyacetone phosphate; Glycerol 3-phosphate; Hydrogen Ion; LysoPA(8:0/0:0); NAD; NADH; Octanoyl-CoA; PA(8:0/13:0); PG(16:0/16:0); Phosphate; Pyrophosphate; Tridecanoyl-CoA; Water

References:
PMID 16678169, PMID 21173190, PMID 22409430, PMID 18238778, PMID 16460752, PMID 24549054, PMID 7772607, PMID 14702039, PMID 17974005